Transport, periplasmatic in Salmonella enterica subsp enterica serovar Newport str CVM 35188 (part 1 of 2)
Subsystem of AGORA2 Salmonella enterica subsp enterica serovar Newport str CVM 35188, a genome-scale metabolic model of Salmonella enterica subsp enterica serovar Newport str CVM 35188, version 2.01. It holds 441 reactions.

1. (S)-propane-1,2-diol diffusion extracellular to periplasm
   (S)-propane-1,2-diol [extracellular space] <-> (S)-propane-1,2-diol [periplasm]

2. S-Propane-1,2-diol facilitated transport, periplasmatic
   (S)-propane-1,2-diol [periplasm] <-> (S)-propane-1,2-diol [cytosol]

3. 1,5-Diaminopentane diffusion extracellular to periplasm
   1,5-Diaminopentane [extracellular space] <-> 1,5-Diaminopentane [periplasm]

4. Lysine/Cadaverine antiporter, periplasmatic
   1,5-Diaminopentane [cytosol] + H+ [periplasm] + L-lysine [periplasm] <-> 1,5-Diaminopentane [periplasm] + H+ [cytosol] + L-lysine [cytosol]

5. L-lysine reversible transport via proton symport, periplasmatic
   H+ [periplasm] + L-lysine [periplasm] <-> H+ [cytosol] + L-lysine [cytosol]

6. L-lysine transport out via proton antiport (cytoplasm to extracellular), periplasmatic
   H+ [periplasm] + L-lysine [cytosol] -> H+ [cytosol] + L-lysine [periplasm]

7. L-lysine diffusion extracellular to periplasm
   L-lysine [extracellular space] <-> L-lysine [periplasm]

8. 1,5-Diaminopentane (cadaverine) export, periplasmatic
   1,5-Diaminopentane [cytosol] -> 1,5-Diaminopentane [periplasm]

9. 2-Dehydro-3-deoxy-D-gluconate diffusion extracellular to periplasm
   2-Dehydro-3-deoxy-D-gluconate [extracellular space] <-> 2-Dehydro-3-deoxy-D-gluconate [periplasm]

10. 2-dehydro-3-deoxy-D-gluconate transport via proton symport, reversible, periplasmatic
   2-Dehydro-3-deoxy-D-gluconate [periplasm] + H+ [periplasm] <-> 2-Dehydro-3-deoxy-D-gluconate [cytosol] + H+ [cytosol]

11. 2-Demethylmenaquinone 8 diffusion extracellular to periplasm
   2-Demethylmenaquinone 8 [extracellular space] <-> 2-Demethylmenaquinone 8 [periplasm]

12. 2-Demethylmenaquinone 8 uptake via ABC transporter, periplasmatic
   2-Demethylmenaquinone 8 [periplasm] + ATP [cytosol] + H2O [cytosol] -> 2-Demethylmenaquinone 8 [cytosol] + ADP [cytosol] + H+ [cytosol] + phosphate [cytosol]

13. (3,4-dihydroxyphenyl)acetate diffusion extracellular to periplasm
   (3,4-dihydroxyphenyl)acetate [extracellular space] <-> (3,4-dihydroxyphenyl)acetate [periplasm]

14. (3,4-dihydroxyphenyl)acetate transport in via proton symport reversible, periplasmatic
   (3,4-dihydroxyphenyl)acetate [periplasm] + H+ [periplasm] <-> (3,4-dihydroxyphenyl)acetate [cytosol] + H+ [cytosol]

15. L-dopa diffusion extracellular to periplasm
   L-dopa [extracellular space] <-> L-dopa [periplasm]

16. L-Dopa/Dopamine antiport, periplasmatic
   L-dopa [periplasm] + Dopamine [cytosol] <-> L-dopa [cytosol] + Dopamine [periplasm]

17. Dopamine diffusion extracellular to periplasm
   Dopamine [extracellular space] <-> Dopamine [periplasm]

18. 3-Hydroxyphenylacetate diffusion extracellular to periplasm
   3-Hydroxyphenylacetate [extracellular space] <-> 3-Hydroxyphenylacetate [periplasm]

19. 3-Hydroxyphenylacetate transport in via proton symport reversible, periplasmatic
   3-Hydroxyphenylacetate [periplasm] + H+ [periplasm] <-> 3-Hydroxyphenylacetate [cytosol] + H+ [cytosol]

20. 4-Aminobutanoate diffusion extracellular to periplasm
   4-Aminobutanoate [extracellular space] <-> 4-Aminobutanoate [periplasm]

21. Transport of 4-Aminobutyrate  via Proton Symport, Reversible, periplasmatic
   4-Aminobutanoate [periplasm] + H+ [periplasm] <-> 4-Aminobutanoate [cytosol] + H+ [cytosol]

22. (4-hydroxyphenyl)acetaldehyde diffusion extracellular to periplasm
   (4-hydroxyphenyl)acetaldehyde [extracellular space] <-> (4-hydroxyphenyl)acetaldehyde [periplasm]

23. (4-hydroxyphenyl)acetaldehyde transport in via proton symport reversible, periplasmatic
   (4-hydroxyphenyl)acetaldehyde [periplasm] + H+ [periplasm] <-> (4-hydroxyphenyl)acetaldehyde [cytosol] + H+ [cytosol]

24. 5-aminosalicylic acid (Mesalamine) diffusion extracellular to periplasm
   5-Aminosalicylic Acid (Mesalamine) [extracellular space] <-> 5-Aminosalicylic Acid (Mesalamine) [periplasm]

25. 5-aminosalicylic acid permease, periplasmatic
   5-Aminosalicylic Acid (Mesalamine) [periplasm] <-> 5-Aminosalicylic Acid (Mesalamine) [cytosol]

26. 5-Fluorouracil diffusion extracellular to periplasm
   5-Fluorouracil [extracellular space] <-> 5-Fluorouracil [periplasm]

27. 5-Fluorouracil transport via Faciliated Diffusion, periplasmatic
   5-Fluorouracil [periplasm] <-> 5-Fluorouracil [cytosol]

28. 7-Aminoclonazepam diffusion extracellular to periplasm
   7-Aminoclonazepam [extracellular space] <-> 7-Aminoclonazepam [periplasm]

29. N-Acetyl-5-Aminosalicylic Acid permease, periplasmatic
   N-Acetyl-5-Aminosalicylic Acid [cytosol] <-> N-Acetyl-5-Aminosalicylic Acid [periplasm]

30. N-Acetyl-5-Aminosalicylic Acid diffusion extracellular to periplasm
   N-Acetyl-5-Aminosalicylic Acid [extracellular space] <-> N-Acetyl-5-Aminosalicylic Acid [periplasm]

31. acetaldehyde diffusion extracellular to periplasm
   Acetaldehyde [extracellular space] <-> Acetaldehyde [periplasm]

32. Acetaldehyde Reversible Transport, periplasmatic
   Acetaldehyde [periplasm] <-> Acetaldehyde [cytosol]

33. N-acetyl-D-glucosamine diffusion extracellular to periplasm
   N-acetyl-D-glucosamine [extracellular space] <-> N-acetyl-D-glucosamine [periplasm]

34. N-acetylglucosamine transport via proton symport irreversible, periplasmatic
   N-acetyl-D-glucosamine [periplasm] + H+ [periplasm] -> N-acetyl-D-glucosamine [cytosol] + H+ [cytosol]

35. N-Acetyl-D-glucosamine transport via PEP:Pyr PTS, periplasmatic
   N-acetyl-D-glucosamine [periplasm] + Phosphoenolpyruvate [cytosol] -> N-acetyl-D-glucosamine 6-phosphate(2-) [cytosol] + Pyruvate [cytosol]

36. Transport of Pyruvate Reversible via Proton Symport, periplasmatic
   H+ [periplasm] + Pyruvate [periplasm] <-> H+ [cytosol] + Pyruvate [cytosol]

37. N-Acetylisoniazid permease, periplasmatic
   N-Acetylisoniazid [cytosol] <-> N-Acetylisoniazid [periplasm]

38. N-Acetylisoniazid diffusion extracellular to periplasm
   N-Acetylisoniazid [extracellular space] <-> N-Acetylisoniazid [periplasm]

39. N-acetylneuraminate diffusion extracellular to periplasm
   N-acetylneuraminate [extracellular space] <-> N-acetylneuraminate [periplasm]

40. N-acetylneuraminic acid uptake via ABC transporter, periplasmatic
   N-acetylneuraminate [periplasm] + ATP [cytosol] + H2O [cytosol] -> N-acetylneuraminate [cytosol] + ADP [cytosol] + H+ [cytosol] + phosphate [cytosol]

41. acetate diffusion extracellular to periplasm
   Acetate [extracellular space] <-> Acetate [periplasm]

42. acetate transporter, periplasmatic
   Acetate [periplasm] <-> Acetate [cytosol]

43. Adenine diffusion extracellular to periplasm
   Adenine [extracellular space] <-> Adenine [periplasm]

44. Adenosine diffusion extracellular to periplasm
   Adenosine [extracellular space] <-> Adenosine [periplasm]

45. Adenosine Transport Cnt3, periplasmatic
   Adenosine [periplasm] + H+ [periplasm] <-> Adenosine [cytosol] + H+ [cytosol]

46. Adenosylcobalamin diffusion extracellular to periplasm
   Adenosylcobalamin [extracellular space] <-> Adenosylcobalamin [periplasm]

47. Adenosylcobalamin transport via ABC system, periplasmatic
   Adenosylcobalamin [periplasm] + ATP [cytosol] + H2O [cytosol] -> Adenosylcobalamin [cytosol] + ADP [cytosol] + H+ [cytosol] + phosphate [cytosol]

48. Release of B12 by SIMPle Diffusion, periplasmatic
   Adenosylcobalamin [cytosol] -> Adenosylcobalamin [periplasm]

49. 2-Oxoglutarate diffusion extracellular to periplasm
   2-Oxoglutarate [extracellular space] <-> 2-Oxoglutarate [periplasm]

50. 2-oxoglutarate reversible transport via symport, periplasmatic
   2-Oxoglutarate [periplasm] + H+ [periplasm] <-> 2-Oxoglutarate [cytosol] + H+ [cytosol]

51. L-alanyl-L-aspartate diffusion extracellular to periplasm
   L-alanyl-L-aspartate [extracellular space] <-> L-alanyl-L-aspartate [periplasm]

52. L-alanyl-L-aspartate transport via ABC system, periplasmatic
   L-alanyl-L-aspartate [periplasm] + ATP [cytosol] + H2O [cytosol] -> ADP [cytosol] + L-alanyl-L-aspartate [cytosol] + H+ [cytosol] + phosphate [cytosol]

53. L-alanyl-L-glutamine diffusion extracellular to periplasm
   L-alanyl-L-glutamine [extracellular space] <-> L-alanyl-L-glutamine [periplasm]

54. L-alanyl-L-glutamine transport via ABC system, periplasmatic
   L-alanyl-L-glutamine [periplasm] + ATP [cytosol] + H2O [cytosol] -> ADP [cytosol] + L-alanyl-L-glutamine [cytosol] + H+ [cytosol] + phosphate [cytosol]

55. L-alanyl-L-glutamate diffusion extracellular to periplasm
   L-alanyl-L-glutamate [extracellular space] <-> L-alanyl-L-glutamate [periplasm]

56. L-alanyl-L-glutamate transport via ABC system, periplasmatic
   L-alanyl-L-glutamate [periplasm] + ATP [cytosol] + H2O [cytosol] -> ADP [cytosol] + L-alanyl-L-glutamate [cytosol] + H+ [cytosol] + phosphate [cytosol]

57. L-alanylglycine diffusion extracellular to periplasm
   L-alanylglycine [extracellular space] <-> L-alanylglycine [periplasm]

58. L-alanylglycine transport via ABC system, periplasmatic
   L-alanylglycine [periplasm] + ATP [cytosol] + H2O [cytosol] -> ADP [cytosol] + L-alanylglycine [cytosol] + H+ [cytosol] + phosphate [cytosol]

59. L-alanyl-L-histidine diffusion extracellular to periplasm
   L-alanyl-L-histidine [extracellular space] <-> L-alanyl-L-histidine [periplasm]

60. L-alanyl-L-histidine transport via ABC system, periplasmatic
   L-alanyl-L-histidine [periplasm] + ATP [cytosol] + H2O [cytosol] -> ADP [cytosol] + L-alanyl-L-histidine [cytosol] + H+ [cytosol] + phosphate [cytosol]

61. L-alanyl-L-leucine diffusion extracellular to periplasm
   L-alanyl-L-leucine [extracellular space] <-> L-alanyl-L-leucine [periplasm]

62. L-alanyl-L-leucine transport via ABC system, periplasmatic
   L-alanyl-L-leucine [periplasm] + ATP [cytosol] + H2O [cytosol] -> ADP [cytosol] + L-alanyl-L-leucine [cytosol] + H+ [cytosol] + phosphate [cytosol]

63. L-alanyl-L-threonine diffusion extracellular to periplasm
   L-alanyl-L-threonine [extracellular space] <-> L-alanyl-L-threonine [periplasm]

64. L-alanyl-L-threonine transport via ABC system, periplasmatic
   L-alanyl-L-threonine [periplasm] + ATP [cytosol] + H2O [cytosol] -> ADP [cytosol] + L-alanyl-L-threonine [cytosol] + H+ [cytosol] + phosphate [cytosol]

65. D-alanine diffusion extracellular to periplasm
   D-alanine [extracellular space] <-> D-alanine [periplasm]

66. D-Alanine Transport via Proton Symport, periplasmatic
   D-alanine [periplasm] + H+ [periplasm] <-> D-alanine [cytosol] + H+ [cytosol]

67. L-alanine diffusion extracellular to periplasm
   L-alanine [extracellular space] <-> L-alanine [periplasm]

68. Transport of Alanine via Pat4, periplasmatic
   L-alanine [periplasm] <-> L-alanine [cytosol]

69. L-alanine transport in via proton symport, periplasmatic
   L-alanine [periplasm] + H+ [periplasm] -> L-alanine [cytosol] + H+ [cytosol]

70. Allantoin diffusion extracellular to periplasm
   Allantoin [extracellular space] <-> Allantoin [periplasm]

71. Allatoin transport in via proton symport, periplasmatic
   Allantoin [periplasm] + H+ [periplasm] <-> Allantoin [cytosol] + H+ [cytosol]

72. 7-Amino Nitrozepam diffusion extracellular to periplasm
   7-Amino Nitrozepam [extracellular space] <-> 7-Amino Nitrozepam [periplasm]

73. Arabinotriose diffusion extracellular to periplasm
   Arabinotriose [extracellular space] <-> Arabinotriose [periplasm]

74. D-Arabinose diffusion extracellular to periplasm
   D-Arabinose [extracellular space] <-> D-Arabinose [periplasm]

75. D-Arabinose transport via proton symport, periplasmatic
   D-Arabinose [periplasm] + H+ [periplasm] <-> D-Arabinose [cytosol] + H+ [cytosol]

76. L-arabinose diffusion extracellular to periplasm
   L-arabinose [extracellular space] <-> L-arabinose [periplasm]

77. L-arabinose transport via ABC system, periplasmatic, EC 3.6.3.17
   L-arabinose [periplasm] + ATP [cytosol] + H2O [cytosol] -> ADP [cytosol] + L-arabinose [cytosol] + H+ [cytosol] + phosphate [cytosol]

78. Arbutin diffusion extracellular to periplasm
   Arbutin [extracellular space] <-> Arbutin [periplasm]

79. arbutin transport via PEP:Pyr PTS, periplasmatic
   Arbutin [periplasm] + Phosphoenolpyruvate [cytosol] -> Arbutin 6-phosphate [cytosol] + Pyruvate [cytosol]

80. L-arginine diffusion extracellular to periplasm
   L-arginine [extracellular space] <-> L-arginine [periplasm]

81. Y+Lat2 Utilized Transport, periplasmatic
   L-arginine [periplasm] + Ornithine [cytosol] <-> L-arginine [cytosol] + Ornithine [periplasm]

82. ornithine transport via ABC system, periplasmatic, EC 3.6.3.21
   ATP [cytosol] + H2O [cytosol] + Ornithine [periplasm] -> ADP [cytosol] + H+ [cytosol] + Ornithine [cytosol] + phosphate [cytosol]

83. orntithine reversible transport in via proton symport, periplasmatic
   H+ [periplasm] + Ornithine [periplasm] <-> H+ [cytosol] + Ornithine [cytosol]

84. putrescine/ornithine antiporter, periplasmatic
   Ornithine [cytosol] + Putrescine [periplasm] <-> Ornithine [periplasm] + Putrescine [cytosol]

85. Ornithine diffusion extracellular to periplasm
   Ornithine [extracellular space] <-> Ornithine [periplasm]

86. L-aspartate diffusion extracellular to periplasm
   L-aspartate [extracellular space] <-> L-aspartate [periplasm]

87. L-aspartate transport via ABC system, periplasmatic, EC 3.6.3.21
   L-aspartate [periplasm] + ATP [cytosol] + H2O [cytosol] -> ADP [cytosol] + L-aspartate [cytosol] + H+ [cytosol] + phosphate [cytosol]

88. Aspartate transport via proton symport (2 H) irreversible, periplasmatic
   L-aspartate [periplasm] + 2 H+ [periplasm] -> L-aspartate [cytosol] + 2 H+ [cytosol]

89. L-asparate transport via proton symport (3 H), periplasmatic
   L-aspartate [periplasm] + 3 H+ [periplasm] -> L-aspartate [cytosol] + 3 H+ [cytosol]

90. (R)-3-hydroxybutyrate diffusion extracellular to periplasm
   (R)-3-hydroxybutyrate [extracellular space] <-> (R)-3-hydroxybutyrate [periplasm]

91. Transport of (R)-3-hydroxybutanoate [extraorganism-cytosol](passive), periplasmatic
   (R)-3-hydroxybutyrate [periplasm] <-> (R)-3-hydroxybutyrate [cytosol]

92. Benzamide transport via proton symport, periplasm
   Benzamide [periplasm] + H+ [periplasm] <-> Benzamide [cytosol] + H+ [cytosol]

93. beta-glucuronidase reaction product export Benzoate, periplasmatic
   benzoate [cytosol] -> benzoate [periplasm]

94. benzoate diffusion extracellular to periplasm
   benzoate [extracellular space] <-> benzoate [periplasm]

95. chenodeoxycholate diffusion extracellular to periplasm
   chenodeoxycholate [extracellular space] <-> chenodeoxycholate [periplasm]

96. calcium(2+) diffusion extracellular to periplasm, EC 3.6.3.8
   calcium(2+) [extracellular space] <-> calcium(2+) [periplasm]

97. Calcium transport via proton antiport, irreversible, periplasmatic
   calcium(2+) [periplasm] + H+ [cytosol] -> calcium(2+) [cytosol] + H+ [periplasm]

98. Cob(I)alamin diffusion extracellular to periplasm
   Cob(I)alamin [extracellular space] <-> Cob(I)alamin [periplasm]

99. Cob(1)alamin transport via ABC system, periplasmatic, EC 3.6.3.33
   ATP [cytosol] + Cob(I)alamin [periplasm] + H2O [cytosol] -> ADP [cytosol] + Cob(I)alamin [cytosol] + H+ [cytosol] + phosphate [cytosol]

100. Cobalamin secretion, periplasmatic
   Cob(I)alamin [cytosol] -> Cob(I)alamin [periplasm]

101. Cob(II)alamin diffusion extracellular to periplasm
   Cob(II)alamin [extracellular space] <-> Cob(II)alamin [periplasm]

102. Cob(II)alamin transport via ABC system, periplasmatic
   ATP [cytosol] + Cob(II)alamin [periplasm] + H2O [cytosol] -> ADP [cytosol] + Cob(II)alamin [cytosol] + H+ [cytosol] + phosphate [cytosol]

103. cadmium transport out via ABC system, periplasmatic
   ATP [cytosol] + Cadmium [cytosol] + H2O [cytosol] -> ADP [cytosol] + Cadmium [periplasm] + H+ [cytosol] + phosphate [cytosol]

104. Cadmium diffusion extracellular to periplasm
   Cadmium [extracellular space] <-> Cadmium [periplasm]

105. L-cysteinylglycine diffusion extracellular to periplasm
   L-cysteinylglycine [extracellular space] <-> L-cysteinylglycine [periplasm]

106. L-cysteinylglycine transport via ABC system, periplasmatic
   ATP [cytosol] + L-cysteinylglycine [periplasm] + H2O [cytosol] -> ADP [cytosol] + L-cysteinylglycine [cytosol] + H+ [cytosol] + phosphate [cytosol]

107. Chloramphenicol diffusion extracellular to periplasm
   Chloramphenicol [extracellular space] <-> Chloramphenicol [periplasm]

108. Cholate diffusion extracellular to periplasm
   Cholate [extracellular space] <-> Cholate [periplasm]

109. Citrate diffusion extracellular to periplasm
   Citrate [extracellular space] <-> Citrate [periplasm]

110. citrate transport in via proton symport, periplasmatic
   Citrate [periplasm] + H+ [periplasm] -> Citrate [cytosol] + H+ [cytosol]

111. Citrate transport via succinate antiport, periplasmatic
   Citrate [periplasm] + Succinate [cytosol] <-> Citrate [cytosol] + Succinate [periplasm]

112. succinate transport via proton symport (2 H), periplasmatic
   2 H+ [periplasm] + Succinate [periplasm] -> 2 H+ [cytosol] + Succinate [cytosol]

113. Succinate transport via diffusion, periplasmatic
   Succinate [cytosol] <-> Succinate [periplasm]

114. Succintate transport via proton symport (3 H), periplasmatic
   3 H+ [periplasm] + Succinate [periplasm] -> 3 H+ [cytosol] + Succinate [cytosol]

115. Succinate diffusion extracellular to periplasm
   Succinate [extracellular space] <-> Succinate [periplasm]

116. Chloride diffusion extracellular to periplasm
   Chloride [extracellular space] <-> Chloride [periplasm]

117. Major Facilitator(MFS) TCDB:2.A.1.14.6, periplasmatic
   Chloride [periplasm] <-> Chloride [cytosol]

118. carbon dioxide diffusion extracellular to periplasm
   CO2 [extracellular space] <-> CO2 [periplasm]

119. CO2 Transporter via Diffusion, periplasmatic
   CO2 [periplasm] <-> CO2 [cytosol]

120. Co2+ diffusion extracellular to periplasm
   Co2+ [extracellular space] <-> Co2+ [periplasm]

121. cobalt transport in/out via permease (no H+), periplasmatic
   Co2+ [cytosol] <-> Co2+ [periplasm]

122. L-Carnitine diffusion extracellular to periplasm
   L-Carnitine [extracellular space] <-> L-Carnitine [periplasm]

123. Carnitine/butyrobetaine antiporter, periplasmatic
   L-Carnitine [periplasm] + gamma-butyrobetaine [cytosol] <-> L-Carnitine [cytosol] + gamma-butyrobetaine [periplasm]

124. gamma-butyrobetaine diffusion extracellular to periplasm
   gamma-butyrobetaine [extracellular space] <-> gamma-butyrobetaine [periplasm]

125. cytosine diffusion extracellular to periplasm
   cytosine [extracellular space] <-> cytosine [periplasm]

126. cytosine transport in via proton symport, periplasmatic
   cytosine [periplasm] + H+ [periplasm] -> cytosine [cytosol] + H+ [cytosol]

127. crotonobetaine diffusion extracellular to periplasm
   crotonobetaine [extracellular space] <-> crotonobetaine [periplasm]

128. Crotonobetaine transport, periplasmatic
   crotonobetaine [cytosol] -> crotonobetaine [periplasm]

129. Cu2+ diffusion extracellular to periplasm
   Cu2+ [extracellular space] <-> Cu2+ [periplasm]

130. Copper transport via ABC system, periplasmatic
   ATP [cytosol] + Cu2+ [periplasm] + H2O [cytosol] -> ADP [cytosol] + Cu2+ [cytosol] + H+ [cytosol] + phosphate [cytosol]

131. Copper export via ATPase, periplasmatic
   ATP [cytosol] + Cu2+ [cytosol] + H2O [cytosol] -> ADP [cytosol] + Cu2+ [periplasm] + H+ [cytosol] + phosphate [cytosol]

132. L-cysteine diffusion extracellular to periplasm
   L-cysteine [extracellular space] <-> L-cysteine [periplasm]

133. L-cysteine reversible transport via proton symport, periplasmatic
   L-cysteine [periplasm] + H+ [periplasm] <-> L-cysteine [cytosol] + H+ [cytosol]

134. Cytidine diffusion extracellular to periplasm
   Cytidine [extracellular space] <-> Cytidine [periplasm]

135. Cytidine Transport in via Proton Symport, Reversible, periplasmatic
   Cytidine [periplasm] + H+ [periplasm] <-> Cytidine [cytosol] + H+ [cytosol]

136. Clonazepam diffusion extracellular to periplasm
   Clonazepam [extracellular space] <-> Clonazepam [periplasm]

137. 2-deoxyadenosine diffusion extracellular to periplasm
   2-deoxyadenosine [extracellular space] <-> 2-deoxyadenosine [periplasm]

138. deoxyadenosine transport in via proton symport reversible, periplasmatic
   2-deoxyadenosine [periplasm] + H+ [periplasm] <-> 2-deoxyadenosine [cytosol] + H+ [cytosol]

139. deoxycholic acid diffusion extracellular to periplasm
   deoxycholic acid [extracellular space] <-> deoxycholic acid [periplasm]

140. Deoxycytidine diffusion extracellular to periplasm
   Deoxycytidine [extracellular space] <-> Deoxycytidine [periplasm]

141. deoxycytidine transport in via proton symport reversible, periplasmatic
   Deoxycytidine [periplasm] + H+ [periplasm] <-> Deoxycytidine [cytosol] + H+ [cytosol]

142. Gemcitabine diffusion extracellular to periplasm
   Gemcitabine [extracellular space] <-> Gemcitabine [periplasm]

143. Cytidine Deaminase (Gemcitabine), periplasmatic
   Gemcitabine + H2O + H+ -> 2,2-Difluorodeoxyuridine + Ammonium  (periplasm)

144. 2,2-Difluorodeoxyuridine diffusion extracellular to periplasm
   2,2-Difluorodeoxyuridine [extracellular space] <-> 2,2-Difluorodeoxyuridine [periplasm]

145. glycochenodeoxycholate diffusion extracellular to periplasm
   glycochenodeoxycholate [extracellular space] <-> glycochenodeoxycholate [periplasm]

146. Deoxyguanosine diffusion extracellular to periplasm
   Deoxyguanosine [extracellular space] <-> Deoxyguanosine [periplasm]

147. deoxyguanosine transport in via proton symport, periplasmatic
   Deoxyguanosine [periplasm] + H+ [periplasm] -> Deoxyguanosine [cytosol] + H+ [cytosol]

148. Deoxyinosine diffusion extracellular to periplasm
   Deoxyinosine [extracellular space] <-> Deoxyinosine [periplasm]

149. deoxyinosine transport in via proton symport, periplasmatic
   Deoxyinosine [periplasm] + H+ [periplasm] -> Deoxyinosine [cytosol] + H+ [cytosol]

150. Dimethyl sulfoxide diffusion extracellular to periplasm
   Dimethyl sulfoxide [extracellular space] <-> Dimethyl sulfoxide [periplasm]

151. Dimethyl sulfide diffusion extracellular to periplasm
   Dimethyl sulfide [extracellular space] <-> Dimethyl sulfide [periplasm]

152. 2-deoxy-D-ribose diffusion extracellular to periplasm
   2-deoxy-D-ribose [extracellular space] <-> 2-deoxy-D-ribose [periplasm]

153. Deoxyribose transport via ABC system, periplasmatic
   ATP [cytosol] + 2-deoxy-D-ribose [periplasm] + H2O [cytosol] -> ADP [cytosol] + 2-deoxy-D-ribose [cytosol] + H+ [cytosol] + phosphate [cytosol]

154. Deoxyuridine diffusion extracellular to periplasm
   Deoxyuridine [extracellular space] <-> Deoxyuridine [periplasm]

155. deoxyuridine transport in via proton symport, periplasmatic
   Deoxyuridine [periplasm] + H+ [periplasm] -> Deoxyuridine [cytosol] + H+ [cytosol]

156. etha[c] diffusion extracellular to periplasm
   Ethanolamine [extracellular space] <-> Ethanolamine [periplasm]

157. Ethanolamine transport in via proton symport, periplasmatic
   Ethanolamine [periplasm] + H+ [periplasm] -> Ethanolamine [cytosol] + H+ [cytosol]

158. ethanol diffusion extracellular to periplasm
   Ethanol [extracellular space] <-> Ethanol [periplasm]

159. ethanol reversible transport via proton symport, periplasmatic
   Ethanol [periplasm] + H+ [periplasm] <-> Ethanol [cytosol] + H+ [cytosol]

160. 5-Fluorocytosine diffusion extracellular to periplasm
   5-Fluorocytosine [extracellular space] <-> 5-Fluorocytosine [periplasm]

161. 5-fluorocytosine transport via Faciliated Diffusion, periplasmatic
   5-Fluorocytosine [periplasm] <-> 5-Fluorocytosine [cytosol]

162. Fe2+ diffusion extracellular to periplasm
   Fe2+ [extracellular space] <-> Fe2+ [periplasm]

163. iron (II) transport via ABC system, periplasmatic
   ATP [cytosol] + Fe2+ [periplasm] + H2O [cytosol] -> ADP [cytosol] + Fe2+ [cytosol] + H+ [cytosol] + phosphate [cytosol]

164. Fe3+ diffusion extracellular to periplasm
   Fe3+ [extracellular space] <-> Fe3+ [periplasm]

165. iron (III) transport via ABC system, periplasmatic, EC 3.6.3.30
   ATP [cytosol] + Fe3+ [periplasm] + H2O [cytosol] -> ADP [cytosol] + Fe3+ [cytosol] + H+ [cytosol] + phosphate [cytosol]

166. Ferrichrome diffusion extracellular to periplasm
   Ferrichrome [extracellular space] <-> Ferrichrome [periplasm]

167. Ferrichrome transport via ABC module, periplasmatic, EC 3.6.3.34
   ATP [cytosol] + Ferrichrome [periplasm] + H2O [cytosol] -> ADP [cytosol] + Ferrichrome [cytosol] + H+ [cytosol] + phosphate [cytosol]

168. Formate diffusion extracellular to periplasm
   Formate [extracellular space] <-> Formate [periplasm]

169. formate transport in via proton symport, periplasmatic
   Formate [periplasm] + H+ [periplasm] <-> Formate [cytosol] + H+ [cytosol]

170. D-Fructose diffusion extracellular to periplasm
   D-Fructose [extracellular space] <-> D-Fructose [periplasm]

171. D-fructose transport via PEP:Pyr PTS, periplasmatic
   D-Fructose [periplasm] + Phosphoenolpyruvate [cytosol] -> D-Fructose 1-phosphate [cytosol] + Pyruvate [cytosol]

172. L-Fucose 1-phosphate diffusion extracellular to periplasm
   L-Fucose 1-phosphate [extracellular space] <-> L-Fucose 1-phosphate [periplasm]

173. Fucose 1-phosphate transport via phosphate antiport, periplasmatic
   L-Fucose 1-phosphate [periplasm] + 2 phosphate [cytosol] <-> L-Fucose 1-phosphate [cytosol] + 2 phosphate [periplasm]

174. L-fucose diffusion extracellular to periplasm
   L-fucose [extracellular space] <-> L-fucose [periplasm]

175. L-fucose transport via proton symport (2 per proton), periplasmatic
   2 L-fucose [periplasm] + H+ [periplasm] <-> 2 L-fucose [cytosol] + H+ [cytosol]

176. Fumarate diffusion extracellular to periplasm
   Fumarate [extracellular space] <-> Fumarate [periplasm]

177. Fumarate transport via proton symport (2 H), periplasmatic
   Fumarate [periplasm] + 2 H+ [periplasm] -> Fumarate [cytosol] + 2 H+ [cytosol]

178. fumarate reversible transport via symport, periplasmatic
   Fumarate [periplasm] + H+ [periplasm] <-> Fumarate [cytosol] + H+ [cytosol]

179. D-Glucose 6-phosphate diffusion extracellular to periplasm
   D-Glucose 6-phosphate [extracellular space] <-> D-Glucose 6-phosphate [periplasm]

180. Glucose-6-phosphate transport via phosphate antiport, periplasmatic
   D-Glucose 6-phosphate [periplasm] + 2 phosphate [cytosol] -> D-Glucose 6-phosphate [cytosol] + 2 phosphate [periplasm]

181. D-Galactonate diffusion extracellular to periplasm
   D-Galactonate [extracellular space] <-> D-Galactonate [periplasm]

182. D-galactonate transport via proton symport, reversible, periplasmatic
   D-Galactonate [periplasm] + H+ [periplasm] <-> D-Galactonate [cytosol] + H+ [cytosol]

183. D-Galactarate diffusion extracellular to periplasm
   D-Galactarate [extracellular space] <-> D-Galactarate [periplasm]

184. galactarate transport in via proton symport, periplasmatic
   D-Galactarate [periplasm] + H+ [periplasm] <-> D-Galactarate [cytosol] + H+ [cytosol]

185. galactitol diffusion extracellular to periplasm
   galactitol [extracellular space] <-> galactitol [periplasm]

186. Galactitol transport via PEP:Pyr PTS, periplasmatic
   galactitol [periplasm] + Phosphoenolpyruvate [cytosol] -> Galactitol 1-phosphate [cytosol] + Pyruvate [cytosol]

187. galacturonate transport in via proton symport, periplasmatic
   D-Galacturonate [cytosol] + H+ [cytosol] <-> D-Galacturonate [periplasm] + H+ [periplasm]

188. D-Galacturonate diffusion extracellular to periplasm
   D-Galacturonate [extracellular space] <-> D-Galacturonate [periplasm]

189. D-Galactose diffusion extracellular to periplasm
   D-Galactose [extracellular space] <-> D-Galactose [periplasm]

190. D-galactose transport via ABC system, periplasmatic, EC 3.6.3.17
   ATP [cytosol] + D-Galactose [periplasm] + H2O [cytosol] -> ADP [cytosol] + D-Galactose [cytosol] + H+ [cytosol] + phosphate [cytosol]

191. D-Galactose Transport via Proton Symport, periplasmatic
   D-Galactose [periplasm] + 2 H+ [periplasm] <-> D-Galactose [cytosol] + 2 H+ [cytosol]

192. D-Glucosamine diffusion extracellular to periplasm
   D-Glucosamine [extracellular space] <-> D-Glucosamine [periplasm]

193. D-glucosamine transport via PEP:Pyr PTS, periplasmatic
   D-Glucosamine [periplasm] + Phosphoenolpyruvate [cytosol] -> D-Glucosamine 6-phosphate [cytosol] + Pyruvate [cytosol]

194. glucosamine transport (proton symport), periplasmatic
   D-Glucosamine [periplasm] + H+ [periplasm] <-> D-Glucosamine [cytosol] + H+ [cytosol]

195. gamma-butyrobetaine transport, periplasmatic
   gamma-butyrobetaine [cytosol] -> gamma-butyrobetaine [periplasm]

196. glycolaldehyde diffusion extracellular to periplasm
   glycolaldehyde [extracellular space] <-> glycolaldehyde [periplasm]

197. Glycoaldehydye reversible transport, periplasmatic
   glycolaldehyde [periplasm] <-> glycolaldehyde [cytosol]

198. Glycocholate diffusion extracellular to periplasm
   glycocholate [extracellular space] <-> glycocholate [periplasm]

199. D-gluconate diffusion extracellular to periplasm
   D-gluconate [extracellular space] <-> D-gluconate [periplasm]

200. D-gluconate transport via proton symport, reversible, periplasmatic
   D-gluconate [periplasm] + H+ [periplasm] <-> D-gluconate [cytosol] + H+ [cytosol]

201. D-glucarate(2-) diffusion extracellular to periplasm
   D-glucarate(2-) [extracellular space] <-> D-glucarate(2-) [periplasm]

202. glucarate transport in via proton symport, periplasmatic
   D-glucarate(2-) [periplasm] + H+ [periplasm] <-> D-glucarate(2-) [cytosol] + H+ [cytosol]

203. D-glucuronate diffusion extracellular to periplasm
   D-glucuronate [extracellular space] <-> D-glucuronate [periplasm]

204. glucuronate transport in via proton symport, periplasmatic
   D-glucuronate [periplasm] + H+ [periplasm] <-> D-glucuronate [cytosol] + H+ [cytosol]

205. D-glucose diffusion extracellular to periplasm
   D-glucose [extracellular space] <-> D-glucose [periplasm]

206. D-glucose transport via ABC system, periplasmatic, EC 3.6.3.17
   ATP [cytosol] + D-glucose [periplasm] + H2O [cytosol] -> ADP [cytosol] + D-glucose [cytosol] + H+ [cytosol] + phosphate [cytosol]

207. D-glucose transport via PEP:Pyr PTS, periplasmatic
   D-glucose [periplasm] + Phosphoenolpyruvate [cytosol] -> D-Glucose 6-phosphate [cytosol] + Pyruvate [cytosol]

208. D-glucose transport in via proton symport, periplasmatic
   D-glucose [periplasm] + H+ [periplasm] -> D-glucose [cytosol] + H+ [cytosol]

209. L-glutamine diffusion extracellular to periplasm
   L-glutamine [extracellular space] <-> L-glutamine [periplasm]

210. L-glutamine transport via ABC system, periplasmatic, EC 3.6.3.21
   ATP [cytosol] + L-glutamine [periplasm] + H2O [cytosol] -> ADP [cytosol] + L-glutamine [cytosol] + H+ [cytosol] + phosphate [cytosol]

211. L-glutamate diffusion extracellular to periplasm
   L-glutamate [extracellular space] <-> L-glutamate [periplasm]

212. L-glutamate transport via ABC system, periplasmatic, EC 3.6.3.21
   ATP [cytosol] + L-glutamate [periplasm] + H2O [cytosol] -> ADP [cytosol] + L-glutamate [cytosol] + H+ [cytosol] + phosphate [cytosol]

213. L-glutamate transport via proton symport, reversible, periplasmatic
   L-glutamate [periplasm] + H+ [periplasm] <-> L-glutamate [cytosol] + H+ [cytosol]

214. Major Facilitator (Mfs) Tcdb:2.A.18.6.3, periplasmatic
   L-glutamate [periplasm] + Sodium [periplasm] -> L-glutamate [cytosol] + Sodium [cytosol]

215. Glycyl-L-asparagine diffusion extracellular to periplasm
   Glycyl-L-asparagine [extracellular space] <-> Glycyl-L-asparagine [periplasm]

216. Glycyl-L-asparagine transport via ABC system, periplasmatic
   ATP [cytosol] + Glycyl-L-asparagine [periplasm] + H2O [cytosol] -> ADP [cytosol] + Glycyl-L-asparagine [cytosol] + H+ [cytosol] + phosphate [cytosol]

217. Glycyl-L-aspartate diffusion extracellular to periplasm
   Glycyl-L-aspartate [extracellular space] <-> Glycyl-L-aspartate [periplasm]

218. Glycyl-L-aspartate transport via ABC system, periplasmatic
   ATP [cytosol] + Glycyl-L-aspartate [periplasm] + H2O [cytosol] -> ADP [cytosol] + Glycyl-L-aspartate [cytosol] + H+ [cytosol] + phosphate [cytosol]